filtered-Reactions.tbl (DriesClose/Validation-PaRMMoSaHN): docosahexaenoate biosynthesis III (6-desaturase, mammals)
Organism: an organism or community that the file does not name
19 reactions and 2 genes.

1. Succinyl-CoA:acetyl-CoA C-acyltransferase, EC 2.3.1.9, 2.3.1.16
   CoA + 3-Oxoadipyl-CoA => Acetyl-CoA + Succinyl-CoA  (cytosol)
   Genes: EABAIN_08110 or EABAIN_09725

2. acetyl-CoA:propanoyl-CoA 2-C-acetyltransferase, EC 2.3.1.9, 2.3.1.16
   Acetyl-CoA + Propionyl-CoA <=> CoA + 2-Methylacetoacetyl-CoA  (cytosol)
   Genes: EABAIN_08110 or EABAIN_09725

3. butanoyl-CoA:acetyl-CoA C-butanoyltransferase, EC 2.3.1.9, 2.3.1.16
   Acetyl-CoA + Butyryl-CoA <=> CoA + 3-Oxohexanoyl-CoA  (cytosol)
   Genes: EABAIN_08110 or EABAIN_09725

4. Octanoyl-CoA:acetyl-CoA C-acyltransferase, EC 2.3.1.9, 2.3.1.16
   Acetyl-CoA + Octanoyl-CoA <=> CoA + 3-Oxodecanoyl-CoA  (cytosol)
   Genes: EABAIN_08110 or EABAIN_09725

5. myristoyl-CoA:acetylCoA C-myristoyltransferase, EC 2.3.1.9, 2.3.1.16
   Acetyl-CoA + Myristoyl-CoA <=> CoA + 3-Oxopalmitoyl-CoA  (cytosol)
   Genes: EABAIN_08110 or EABAIN_09725

6. Decanoyl-CoA:acetyl-CoA C-acyltransferase, EC 2.3.1.9, 2.3.1.16
   Acetyl-CoA + Decanoyl-CoA <=> CoA + 3-Oxododecanoyl-CoA  (cytosol)
   Genes: EABAIN_08110 or EABAIN_09725

7. Hexanoyl-CoA:acetyl-CoA C-acyltransferase, EC 2.3.1.9, 2.3.1.16
   Acetyl-CoA + Hexanoyl-CoA <=> CoA + 3-Oxooctanoyl-CoA  (cytosol)
   Genes: EABAIN_08110 or EABAIN_09725

8. rxn03796, EC 2.3.1.9, 2.3.1.16
   CoA + Benzoyl acetyl-CoA <=> H+ + Acetyl-CoA + Benzoyl-CoA  (cytosol)
   Genes: EABAIN_08110 or EABAIN_09725

9. Acyl-CoA:acetyl-CoA C-acyltransferase, EC 2.3.1.9, 2.3.1.16
   Acetyl-CoA + Acyl-CoA <=> CoA + 3-Oxoacyl-CoA  (cytosol)
   Genes: EABAIN_08110 or EABAIN_09725

10. Lauroyl-CoA:acetyl-CoA C-acyltransferase, EC 2.3.1.9, 2.3.1.16
   Acetyl-CoA + Lauroyl-CoA <=> CoA + 3-Oxotetradecanoyl-CoA  (cytosol)
   Genes: EABAIN_08110 or EABAIN_09725

11. rxn07681, EC 2.3.1.9, 2.3.1.16
   Acetyl-CoA + OPC6-CoA <=> CoA + 3-Oxo-OPC8-CoA  (cytosol)
   Genes: EABAIN_08110 or EABAIN_09725

12. rxn07685, EC 2.3.1.9, 2.3.1.16
   Acetyl-CoA + OPC4-CoA <=> CoA + 3-Oxo-OPC6-CoA  (cytosol)
   Genes: EABAIN_08110 or EABAIN_09725

13. rxn07689, EC 2.3.1.9, 2.3.1.16
   Acetyl-CoA + (+)-7-Isojasmonic acid CoA <=> CoA + 3-Oxo-OPC4-CoA  (cytosol)
   Genes: EABAIN_08110 or EABAIN_09725

14. rxn07727, EC 2.3.1.9, 2.3.1.16
   Acetyl-CoA + (4Z,7Z,10Z,13Z,16Z,19Z)-Docosahexaenoyl-CoA <=> CoA + (6Z,9Z,12Z,15Z,18Z,21Z)-3-Oxotetracosahexa-6,9,12,15,18,21-enoyl-CoA  (cytosol)
   Genes: EABAIN_08110 or EABAIN_09725

15. rxn07743, EC 2.3.1.9, 2.3.1.16
   Acetyl-CoA + (4Z,7Z,10Z,13Z,16Z)-Docosapentaenoyl-CoA <=> CoA + (6Z,9Z,12Z,15Z,18Z)-3-Oxotetracosapenta-6,9,12,15,18-enoyl-CoA  (cytosol)
   Genes: EABAIN_08110 or EABAIN_09725

16. 7-methyl-3-oxo-6-octenoyl-CoA:acetyl-CoA C-acyltransferase, EC 2.3.1.9, 2.3.1.16
   CoA + 7-Methyl-3-oxo-6-octenoyl-CoA <=> Acetyl-CoA + 5-Methylhex-4-enoyl-CoA  (cytosol)
   Genes: EABAIN_08110 or EABAIN_09725

17. 3-methylcrotonyl-CoA:acetyl-CoA C-acyltransferase, EC 2.3.1.9, 2.3.1.16
   CoA + 5-Methyl-3-oxo-4-hexenoyl-CoA <=> H+ + Acetyl-CoA + Dimethylacryloyl-CoA  (cytosol)
   Genes: EABAIN_08110 or EABAIN_09725

18. acetyl-CoA C-acyltransferase, putative / 3-ketoacyl-CoA thiolase, putative, EC 2.3.1.9, 2.3.1.16
   CoA + 3alpha,7alpha-Dihydroxy-5beta-24-oxocholestanoyl-CoA => Propionyl-CoA + Chenodeoxyglycocholoyl-CoA  (cytosol)
   Genes: EABAIN_08110 or EABAIN_09725

19. 3-ketoacyl-CoA thiolase, EC 2.3.1.9, 2.3.1.16
   CoA + 3-Oxostearoyl-CoA => H+ + Acetyl-CoA + Palmitoyl-CoA  (cytosol)
   Genes: EABAIN_08110 or EABAIN_09725